# De Novo Triacylglycerol Biosynthesis TG(20:4(5Z,8Z,11Z,14Z)/22:2(13Z,16Z)/22:6(4Z,7Z,10Z,13Z,16Z,19Z)) (SMP0024894, PW025769)

Organism: Homo sapiens
Category: Metabolic

## Description
A triglyceride (TG, triacylglycerol, TAG, or triacylglyceride) is an ester derived from glycerol and three fatty acids. Triglycerides are the main constituents of body fat in humans and other animals, as well as vegetable fat. They are also present in the blood to enable the bidirectional transference of adipose fat and blood glucose from the liver, and are a major component of human skin oils. (Wikipedia) De novo biosynthesis of triglycerides is also known as the phosphatidic acid pathway, and it is mainly associated with the liver and adipose tissue. All membrane-localized enzymes are coloured dark green in the image. First, dihydroxyacetone phosphate (or glycerone phosphate) from glycolysis is used by the cytosolic enzyme glycerol-3-phosphate dehydrogenase [NAD(+)] to synthesize sn-glycerol 3-phosphate. Second, the mitochondrial outer membrane enzyme glycerol-3-phosphate acyltransferase esterifies an acyl-group to the sn-1 position of sn-glycerol 3-phosphate to form 1-acyl-sn-glycerol 3-phosphate (lysophosphatidic acid or LPA). The next three steps are localized to the endoplasmic reticulum membrane. The enzyme 1-acyl-sn-glycerol-3-phosphate acyltransferase converts LPA into phosphatidic acid (1,2-diacyl-sn-glycerol 3-phosphate) by esterifying an acyl-group to the sn-2 position of the glycerol backbone. Next, magnesium-dependent phosphatidate phosphatase catalyzes the conversion of phosphatidic acid into diacylglycerol. Last, the enzyme diacylglycerol O-acyltransferase synthesizes triacylglycerol from diacylglycerol and a fatty acyl-CoA.

## Proteins
Glycerol-3-phosphate acyltransferase 1, mitochondrial (GPAM, Q9HCL2); Glycerol-3-phosphate dehydrogenase [NAD(+)], cytoplasmic (GPD1, P21695); 1-acyl-sn-glycerol-3-phosphate acyltransferase alpha (AGPAT1, Q99943); Diacylglycerol O-acyltransferase 1 (DGAT1, O75907); Phosphatidate phosphatase LPIN1 (LPIN1, Q14693)

## Metabolites
Arachidonyl-CoA; Coenzyme A; DG(20:4(5Z,8Z,11Z,14Z)/22:2(13Z,16Z)/0:0); Dihydroxyacetone phosphate; Docosadienoyl-CoA; Docosahexaenoyl-CoA; Glycerol 3-phosphate; Hydrogen Ion; LPA(20:4(5Z,8Z,11Z,14Z)/0:0); NAD; NADH; PA(20:4(5Z,8Z,11Z,14Z)/22:2(13Z,16Z)); Phosphate; TG(20:4(5Z,8Z,11Z,14Z)/22:2(13Z,16Z)/22:6(4Z,7Z,10Z,13Z,16Z,19Z)); Water

## Reactions and transport
1. NADH + Dihydroxyacetone phosphate + Hydrogen Ion => NAD + Glycerol 3-phosphate; catalyst: Glycerol-3-phosphate dehydrogenase [NAD(+)], cytoplasmic (GPD1)
2. Arachidonyl-CoA + Glycerol 3-phosphate => Coenzyme A + LPA(20:4(5Z,8Z,11Z,14Z)/0:0); catalyst: Glycerol-3-phosphate acyltransferase 1, mitochondrial (GPAM)
3. LPA(20:4(5Z,8Z,11Z,14Z)/0:0) + Docosadienoyl-CoA => Coenzyme A + PA(20:4(5Z,8Z,11Z,14Z)/22:2(13Z,16Z)); catalyst: 1-acyl-sn-glycerol-3-phosphate acyltransferase alpha (AGPAT1)
4. Water + PA(20:4(5Z,8Z,11Z,14Z)/22:2(13Z,16Z)) => DG(20:4(5Z,8Z,11Z,14Z)/22:2(13Z,16Z)/0:0) + Phosphate; catalyst: Phosphatidate phosphatase LPIN1 (LPIN1)
5. DG(20:4(5Z,8Z,11Z,14Z)/22:2(13Z,16Z)/0:0) + Docosahexaenoyl-CoA => Coenzyme A + TG(20:4(5Z,8Z,11Z,14Z)/22:2(13Z,16Z)/22:6(4Z,7Z,10Z,13Z,16Z,19Z)); catalyst: Diacylglycerol O-acyltransferase 1 (DGAT1)

## Linked pathways
Glycolysis via Dihydroxyacetone phosphate

## References
PMID 18238778, PMID 21873652, PMID 16214399, PMID 8944226, PMID 24549054, PMID 7772607, PMID 14702039, PMID 17974005